AGORA2 Mycobacterium avium subsp paratuberculosis MAP4: Methane metabolism
Organism: Mycobacterium avium subsp paratuberculosis MAP4
5 reactions and 4 genes.
Reactions are grouped by the subsystem they have in other AGORA2 strains.

1. 6-phospho-3-hexuloisomerase, EC 5.3.1.27
   D-arabino-6-Phospho-hex-3-ulose <=> D-Fructose 6-phosphate  (cytoplasm)
   Genes: WP_010948712.1

2. alpha,beta-Dihydroxyethyl-TPP:formaldehyde glycolaldehydetransferase
   alpha,beta-Dihydroxyethyl-ThDP + formaldehyde <=> glycerone + H+ + Thiamine diphosphate  (cytoplasm)
   Genes: WP_010949732.1

3. D-Xylulose-5-phosphate:formaldehyde glycolaldehydetransferase
   formaldehyde + D-xylulose 5-phosphate(2-) <=> glycerone + Glyceraldehyde 3-phosphate  (cytoplasm)
   Genes: WP_010949732.1

4. 5,10-Methylenetetrahydromethanopterin: NADP+ Oxidoreductase
   5,10-Methylenetetrahydromethanopterin + NADP+ <=> 5,10-Methenyl-5,6,7,8-tetrahydromethanopterin + NADPH  (cytoplasm)
   Genes: WP_003875482.1

5. S-(hydroxymethyl)glutathione:NADP+ oxidoreductase, EC 1.1.1.284
   S-(hydroxymethyl)glutathione(1-) + NADP+ <=> S-formylglutathionate(1-) + H+ + NADPH  (cytoplasm)
   Genes: WP_003874678.1

Genes: WP_010948712.1, WP_010949732.1, WP_003875482.1, WP_003874678.1